ME_matrix_GlcAer_WT (opencobra/cobratoolbox): Reactions with no subsystem (part 96 of 494)
Organism: an organism or community that the file does not name
61636 reactions.

- 2408 EF-G.GTP + 152 EF-Tu.GTP.ala1-tRNA + 32 EF-Tu.GTP.ala2-tRNA + 120 EF-Tu.GTP.arg1-tRNA + 64 EF-Tu.GTP.asn1-tRNA + 112 EF-Tu.GTP.asp1-tRNA + 8 EF-Tu.GTP.cysT-tRNA + 16 EF-Tu.GTP.gln1-tRNA + 32 EF-Tu.GTP.gln2-tRNA + 96 EF-Tu.GTP.glu1-tRNA + 160 EF-Tu.GTP.gly1-tRNA + 8 EF-Tu.GTP.glyT-tRNA + 40 EF-Tu.GTP.glyU-tRNA + 24 EF-Tu.GTP.hisR-tRNA + 120 EF-Tu.GTP.ile1-tRNA + 16 EF-Tu.GTP.ile2-tRNA + 168 EF-Tu.GTP.leu1-tRNA + 56 EF-Tu.GTP.leu2-tRNA + 96 EF-Tu.GTP.leuU-tRNA + 32 EF-Tu.GTP.leuZ-tRNA + 56 EF-Tu.GTP.lys1-tRNA + 112 EF-Tu.GTP.met1-tRNA + 168 EF-Tu.GTP.phe1-tRNA + 40 EF-Tu.GTP.pro1-tRNA + 8 EF-Tu.GTP.proL-tRNA + 24 EF-Tu.GTP.proM-tRNA + 56 EF-Tu.GTP.ser1-tRNA + 16 EF-Tu.GTP.ser2-tRNA + 40 EF-Tu.GTP.ser3-tRNA + 24 EF-Tu.GTP.serT-tRNA + 96 EF-Tu.GTP.serV-tRNA + 16 EF-Tu.GTP.thr1-tRNA + 16 EF-Tu.GTP.thr2-tRNA + 24 EF-Tu.GTP.thr3-tRNA + 16 EF-Tu.GTP.thrU-tRNA + 40 EF-Tu.GTP.trpT-tRNA + 40 EF-Tu.GTP.tyr1-tRNA + 160 EF-Tu.GTP.val1-tRNA + 56 EF-Tu.GTP.val2-tRNA + 48 EF-Tu.GTP.val3-tRNA + 12040 mg2 + rib_ini_b1245_8 -> rib_70_elo1_b1245_8_cplx. tl_elo_b1245_8_rib1, no gene assigned.
- 2400 H2O + rib_70_elo1_b1245_8_cplx -> 2400 EF-G.GDP + 2400 EF-Tu.GDP + 152 ala1_tRNA + 32 ala2_tRNA + 112 arg1_tRNA + 64 asn1_tRNA + 112 asp1_tRNA + 8 cysT_tRNA + 8 fmet_tRNA + 16 gln1_tRNA + 32 gln2_tRNA + 96 glu1_tRNA + 160 gly1_tRNA + 8 glyT_tRNA + 40 glyU_tRNA + 4800 H+ + 24 hisR_tRNA + 120 ile1_tRNA + 16 ile2_tRNA + 168 leu1_tRNA + 56 leu2_tRNA + 96 leuU_tRNA + 32 leuZ_tRNA + 56 lys1_tRNA + 112 met1_tRNA + 12040 mg2 + 168 phe1_tRNA + 4800 Phosphate + 40 pro1_tRNA + 8 proL_tRNA + 24 proM_tRNA + rib_70_elo2_b1245_8_cplx + 56 ser1_tRNA + 16 ser2_tRNA + 40 ser3_tRNA + 24 serT_tRNA + 96 serV_tRNA + 16 thr1_tRNA + 16 thr2_tRNA + 24 thr3_tRNA + 16 thrU_tRNA + 40 trpT_tRNA + 40 tyr1_tRNA + 160 val1_tRNA + 56 val2_tRNA + 48 val3_tRNA. tl_elo_b1245_8_rib2, no gene assigned.
- 6384 EF-G.GTP + 475 EF-Tu.GTP.ala1-tRNA + 95 EF-Tu.GTP.ala2-tRNA + 342 EF-Tu.GTP.arg1-tRNA + 38 EF-Tu.GTP.argX-tRNA + 285 EF-Tu.GTP.asn1-tRNA + 247 EF-Tu.GTP.asp1-tRNA + 114 EF-Tu.GTP.cysT-tRNA + 133 EF-Tu.GTP.gln1-tRNA + 95 EF-Tu.GTP.gln2-tRNA + 475 EF-Tu.GTP.glu1-tRNA + 304 EF-Tu.GTP.gly1-tRNA + 57 EF-Tu.GTP.glyT-tRNA + 57 EF-Tu.GTP.glyU-tRNA + 114 EF-Tu.GTP.hisR-tRNA + 304 EF-Tu.GTP.ile1-tRNA + 323 EF-Tu.GTP.leu1-tRNA + 190 EF-Tu.GTP.leu2-tRNA + 133 EF-Tu.GTP.leuU-tRNA + 38 EF-Tu.GTP.leuW-tRNA + 76 EF-Tu.GTP.leuZ-tRNA + 247 EF-Tu.GTP.lys1-tRNA + 380 EF-Tu.GTP.met1-tRNA + 228 EF-Tu.GTP.phe1-tRNA + 247 EF-Tu.GTP.pro1-tRNA + 57 EF-Tu.GTP.pro2-tRNA + 38 EF-Tu.GTP.proL-tRNA + 95 EF-Tu.GTP.proM-tRNA + 19 EF-Tu.GTP.ser1-tRNA + 57 EF-Tu.GTP.ser2-tRNA + 95 EF-Tu.GTP.ser3-tRNA + 19 EF-Tu.GTP.serT-tRNA + 95 EF-Tu.GTP.serV-tRNA + 133 EF-Tu.GTP.thr1-tRNA + 95 EF-Tu.GTP.thr2-tRNA + 95 EF-Tu.GTP.thr3-tRNA + 38 EF-Tu.GTP.thrU-tRNA + 114 EF-Tu.GTP.tyr1-tRNA + 266 EF-Tu.GTP.val1-tRNA + 152 EF-Tu.GTP.val2-tRNA + 19 EF-Tu.GTP.val3-tRNA + 31920 mg2 + rib_ini_b1246_19 -> rib_70_elo1_b1246_19_cplx. tl_elo_b1246_19_rib1, no gene assigned.
- 6365 H2O + rib_70_elo1_b1246_19_cplx -> 6365 EF-G.GDP + 6365 EF-Tu.GDP + 475 ala1_tRNA + 95 ala2_tRNA + 342 arg1_tRNA + 38 argX_tRNA + 285 asn1_tRNA + 247 asp1_tRNA + 114 cysT_tRNA + 19 fmet_tRNA + 133 gln1_tRNA + 95 gln2_tRNA + 475 glu1_tRNA + 304 gly1_tRNA + 57 glyT_tRNA + 57 glyU_tRNA + 12730 H+ + 114 hisR_tRNA + 304 ile1_tRNA + 323 leu1_tRNA + 190 leu2_tRNA + 133 leuU_tRNA + 38 leuW_tRNA + 57 leuZ_tRNA + 247 lys1_tRNA + 380 met1_tRNA + 31920 mg2 + 228 phe1_tRNA + 12730 Phosphate + 247 pro1_tRNA + 57 pro2_tRNA + 38 proL_tRNA + 95 proM_tRNA + rib_70_elo2_b1246_19_cplx + 19 ser1_tRNA + 57 ser2_tRNA + 95 ser3_tRNA + 19 serT_tRNA + 95 serV_tRNA + 133 thr1_tRNA + 95 thr2_tRNA + 95 thr3_tRNA + 38 thrU_tRNA + 114 tyr1_tRNA + 266 val1_tRNA + 152 val2_tRNA + 19 val3_tRNA. tl_elo_b1246_19_rib2, no gene assigned.
- 336 EF-G.GTP + 25 EF-Tu.GTP.ala1-tRNA + 5 EF-Tu.GTP.ala2-tRNA + 18 EF-Tu.GTP.arg1-tRNA + 2 EF-Tu.GTP.argX-tRNA + 15 EF-Tu.GTP.asn1-tRNA + 13 EF-Tu.GTP.asp1-tRNA + 6 EF-Tu.GTP.cysT-tRNA + 7 EF-Tu.GTP.gln1-tRNA + 5 EF-Tu.GTP.gln2-tRNA + 25 EF-Tu.GTP.glu1-tRNA + 16 EF-Tu.GTP.gly1-tRNA + 3 EF-Tu.GTP.glyT-tRNA + 3 EF-Tu.GTP.glyU-tRNA + 6 EF-Tu.GTP.hisR-tRNA + 16 EF-Tu.GTP.ile1-tRNA + 17 EF-Tu.GTP.leu1-tRNA + 10 EF-Tu.GTP.leu2-tRNA + 7 EF-Tu.GTP.leuU-tRNA + 2 EF-Tu.GTP.leuW-tRNA + 4 EF-Tu.GTP.leuZ-tRNA + 13 EF-Tu.GTP.lys1-tRNA + 20 EF-Tu.GTP.met1-tRNA + 12 EF-Tu.GTP.phe1-tRNA + 13 EF-Tu.GTP.pro1-tRNA + 3 EF-Tu.GTP.pro2-tRNA + 2 EF-Tu.GTP.proL-tRNA + 5 EF-Tu.GTP.proM-tRNA + EF-Tu.GTP.ser1-tRNA + 3 EF-Tu.GTP.ser2-tRNA + 5 EF-Tu.GTP.ser3-tRNA + EF-Tu.GTP.serT-tRNA + 5 EF-Tu.GTP.serV-tRNA + 7 EF-Tu.GTP.thr1-tRNA + 5 EF-Tu.GTP.thr2-tRNA + 5 EF-Tu.GTP.thr3-tRNA + 2 EF-Tu.GTP.thrU-tRNA + 6 EF-Tu.GTP.tyr1-tRNA + 14 EF-Tu.GTP.val1-tRNA + 8 EF-Tu.GTP.val2-tRNA + EF-Tu.GTP.val3-tRNA + 1680 mg2 + rib_ini_b1246_1 -> rib_70_elo1_b1246_1_cplx. tl_elo_b1246_1_rib1, no gene assigned.
- 335 H2O + rib_70_elo1_b1246_1_cplx -> 335 EF-G.GDP + 335 EF-Tu.GDP + 25 ala1_tRNA + 5 ala2_tRNA + 18 arg1_tRNA + 2 argX_tRNA + 15 asn1_tRNA + 13 asp1_tRNA + 6 cysT_tRNA + fmet_tRNA + 7 gln1_tRNA + 5 gln2_tRNA + 25 glu1_tRNA + 16 gly1_tRNA + 3 glyT_tRNA + 3 glyU_tRNA + 670 H+ + 6 hisR_tRNA + 16 ile1_tRNA + 17 leu1_tRNA + 10 leu2_tRNA + 7 leuU_tRNA + 2 leuW_tRNA + 3 leuZ_tRNA + 13 lys1_tRNA + 20 met1_tRNA + 1680 mg2 + 12 phe1_tRNA + 670 Phosphate + 13 pro1_tRNA + 3 pro2_tRNA + 2 proL_tRNA + 5 proM_tRNA + rib_70_elo2_b1246_1_cplx + ser1_tRNA + 3 ser2_tRNA + 5 ser3_tRNA + serT_tRNA + 5 serV_tRNA + 7 thr1_tRNA + 5 thr2_tRNA + 5 thr3_tRNA + 2 thrU_tRNA + 6 tyr1_tRNA + 14 val1_tRNA + 8 val2_tRNA + val3_tRNA. tl_elo_b1246_1_rib2, no gene assigned.
- 3024 EF-G.GTP + 225 EF-Tu.GTP.ala1-tRNA + 45 EF-Tu.GTP.ala2-tRNA + 162 EF-Tu.GTP.arg1-tRNA + 18 EF-Tu.GTP.argX-tRNA + 135 EF-Tu.GTP.asn1-tRNA + 117 EF-Tu.GTP.asp1-tRNA + 54 EF-Tu.GTP.cysT-tRNA + 63 EF-Tu.GTP.gln1-tRNA + 45 EF-Tu.GTP.gln2-tRNA + 225 EF-Tu.GTP.glu1-tRNA + 144 EF-Tu.GTP.gly1-tRNA + 27 EF-Tu.GTP.glyT-tRNA + 27 EF-Tu.GTP.glyU-tRNA + 54 EF-Tu.GTP.hisR-tRNA + 144 EF-Tu.GTP.ile1-tRNA + 153 EF-Tu.GTP.leu1-tRNA + 90 EF-Tu.GTP.leu2-tRNA + 63 EF-Tu.GTP.leuU-tRNA + 18 EF-Tu.GTP.leuW-tRNA + 36 EF-Tu.GTP.leuZ-tRNA + 117 EF-Tu.GTP.lys1-tRNA + 180 EF-Tu.GTP.met1-tRNA + 108 EF-Tu.GTP.phe1-tRNA + 117 EF-Tu.GTP.pro1-tRNA + 27 EF-Tu.GTP.pro2-tRNA + 18 EF-Tu.GTP.proL-tRNA + 45 EF-Tu.GTP.proM-tRNA + 9 EF-Tu.GTP.ser1-tRNA + 27 EF-Tu.GTP.ser2-tRNA + 45 EF-Tu.GTP.ser3-tRNA + 9 EF-Tu.GTP.serT-tRNA + 45 EF-Tu.GTP.serV-tRNA + 63 EF-Tu.GTP.thr1-tRNA + 45 EF-Tu.GTP.thr2-tRNA + 45 EF-Tu.GTP.thr3-tRNA + 18 EF-Tu.GTP.thrU-tRNA + 54 EF-Tu.GTP.tyr1-tRNA + 126 EF-Tu.GTP.val1-tRNA + 72 EF-Tu.GTP.val2-tRNA + 9 EF-Tu.GTP.val3-tRNA + 15120 mg2 + rib_ini_b1246_9 -> rib_70_elo1_b1246_9_cplx. tl_elo_b1246_9_rib1, no gene assigned.
- 3015 H2O + rib_70_elo1_b1246_9_cplx -> 3015 EF-G.GDP + 3015 EF-Tu.GDP + 225 ala1_tRNA + 45 ala2_tRNA + 162 arg1_tRNA + 18 argX_tRNA + 135 asn1_tRNA + 117 asp1_tRNA + 54 cysT_tRNA + 9 fmet_tRNA + 63 gln1_tRNA + 45 gln2_tRNA + 225 glu1_tRNA + 144 gly1_tRNA + 27 glyT_tRNA + 27 glyU_tRNA + 6030 H+ + 54 hisR_tRNA + 144 ile1_tRNA + 153 leu1_tRNA + 90 leu2_tRNA + 63 leuU_tRNA + 18 leuW_tRNA + 27 leuZ_tRNA + 117 lys1_tRNA + 180 met1_tRNA + 15120 mg2 + 108 phe1_tRNA + 6030 Phosphate + 117 pro1_tRNA + 27 pro2_tRNA + 18 proL_tRNA + 45 proM_tRNA + rib_70_elo2_b1246_9_cplx + 9 ser1_tRNA + 27 ser2_tRNA + 45 ser3_tRNA + 9 serT_tRNA + 45 serV_tRNA + 63 thr1_tRNA + 45 thr2_tRNA + 45 thr3_tRNA + 18 thrU_tRNA + 54 tyr1_tRNA + 126 val1_tRNA + 72 val2_tRNA + 9 val3_tRNA. tl_elo_b1246_9_rib2, no gene assigned.
- 6327 EF-G.GTP + 266 EF-Tu.GTP.ala1-tRNA + 152 EF-Tu.GTP.ala2-tRNA + 323 EF-Tu.GTP.arg1-tRNA + 38 EF-Tu.GTP.argU-tRNA + 19 EF-Tu.GTP.argW-tRNA + 152 EF-Tu.GTP.asn1-tRNA + 285 EF-Tu.GTP.asp1-tRNA + 133 EF-Tu.GTP.cysT-tRNA + 190 EF-Tu.GTP.gln1-tRNA + 57 EF-Tu.GTP.gln2-tRNA + 437 EF-Tu.GTP.glu1-tRNA + 247 EF-Tu.GTP.gly1-tRNA + 57 EF-Tu.GTP.glyT-tRNA + 152 EF-Tu.GTP.glyU-tRNA + 190 EF-Tu.GTP.hisR-tRNA + 418 EF-Tu.GTP.ile1-tRNA + 19 EF-Tu.GTP.ile2-tRNA + 266 EF-Tu.GTP.leu1-tRNA + 152 EF-Tu.GTP.leu2-tRNA + 190 EF-Tu.GTP.leuU-tRNA + 38 EF-Tu.GTP.leuW-tRNA + 114 EF-Tu.GTP.leuZ-tRNA + 361 EF-Tu.GTP.lys1-tRNA + 171 EF-Tu.GTP.met1-tRNA + 152 EF-Tu.GTP.phe1-tRNA + 266 EF-Tu.GTP.pro1-tRNA + 95 EF-Tu.GTP.pro2-tRNA + 38 EF-Tu.GTP.proL-tRNA + 57 EF-Tu.GTP.proM-tRNA + 76 EF-Tu.GTP.ser1-tRNA + 38 EF-Tu.GTP.ser2-tRNA + 95 EF-Tu.GTP.ser3-tRNA + 57 EF-Tu.GTP.serT-tRNA + 38 EF-Tu.GTP.serV-tRNA + 133 EF-Tu.GTP.thr1-tRNA + 57 EF-Tu.GTP.thr2-tRNA + 19 EF-Tu.GTP.thr3-tRNA + 38 EF-Tu.GTP.thrU-tRNA + 76 EF-Tu.GTP.trpT-tRNA + 133 EF-Tu.GTP.tyr1-tRNA + 247 EF-Tu.GTP.val1-tRNA + 171 EF-Tu.GTP.val2-tRNA + 114 EF-Tu.GTP.val3-tRNA + 31635 mg2 + rib_ini_b1247_19 -> rib_70_elo1_b1247_19_cplx. tl_elo_b1247_19_rib1, no gene assigned.
- 6308 H2O + rib_70_elo1_b1247_19_cplx -> 6308 EF-G.GDP + 6308 EF-Tu.GDP + 266 ala1_tRNA + 152 ala2_tRNA + 323 arg1_tRNA + 38 argU_tRNA + 19 argW_tRNA + 152 asn1_tRNA + 285 asp1_tRNA + 133 cysT_tRNA + 19 fmet_tRNA + 190 gln1_tRNA + 57 gln2_tRNA + 437 glu1_tRNA + 247 gly1_tRNA + 57 glyT_tRNA + 152 glyU_tRNA + 12616 H+ + 190 hisR_tRNA + 418 ile1_tRNA + 19 ile2_tRNA + 266 leu1_tRNA + 152 leu2_tRNA + 171 leuU_tRNA + 38 leuW_tRNA + 114 leuZ_tRNA + 361 lys1_tRNA + 171 met1_tRNA + 31635 mg2 + 152 phe1_tRNA + 12616 Phosphate + 266 pro1_tRNA + 95 pro2_tRNA + 38 proL_tRNA + 57 proM_tRNA + rib_70_elo2_b1247_19_cplx + 76 ser1_tRNA + 38 ser2_tRNA + 95 ser3_tRNA + 57 serT_tRNA + 38 serV_tRNA + 133 thr1_tRNA + 57 thr2_tRNA + 19 thr3_tRNA + 38 thrU_tRNA + 76 trpT_tRNA + 133 tyr1_tRNA + 247 val1_tRNA + 171 val2_tRNA + 114 val3_tRNA. tl_elo_b1247_19_rib2, no gene assigned.
- 333 EF-G.GTP + 14 EF-Tu.GTP.ala1-tRNA + 8 EF-Tu.GTP.ala2-tRNA + 17 EF-Tu.GTP.arg1-tRNA + 2 EF-Tu.GTP.argU-tRNA + EF-Tu.GTP.argW-tRNA + 8 EF-Tu.GTP.asn1-tRNA + 15 EF-Tu.GTP.asp1-tRNA + 7 EF-Tu.GTP.cysT-tRNA + 10 EF-Tu.GTP.gln1-tRNA + 3 EF-Tu.GTP.gln2-tRNA + 23 EF-Tu.GTP.glu1-tRNA + 13 EF-Tu.GTP.gly1-tRNA + 3 EF-Tu.GTP.glyT-tRNA + 8 EF-Tu.GTP.glyU-tRNA + 10 EF-Tu.GTP.hisR-tRNA + 22 EF-Tu.GTP.ile1-tRNA + EF-Tu.GTP.ile2-tRNA + 14 EF-Tu.GTP.leu1-tRNA + 8 EF-Tu.GTP.leu2-tRNA + 10 EF-Tu.GTP.leuU-tRNA + 2 EF-Tu.GTP.leuW-tRNA + 6 EF-Tu.GTP.leuZ-tRNA + 19 EF-Tu.GTP.lys1-tRNA + 9 EF-Tu.GTP.met1-tRNA + 8 EF-Tu.GTP.phe1-tRNA + 14 EF-Tu.GTP.pro1-tRNA + 5 EF-Tu.GTP.pro2-tRNA + 2 EF-Tu.GTP.proL-tRNA + 3 EF-Tu.GTP.proM-tRNA + 4 EF-Tu.GTP.ser1-tRNA + 2 EF-Tu.GTP.ser2-tRNA + 5 EF-Tu.GTP.ser3-tRNA + 3 EF-Tu.GTP.serT-tRNA + 2 EF-Tu.GTP.serV-tRNA + 7 EF-Tu.GTP.thr1-tRNA + 3 EF-Tu.GTP.thr2-tRNA + EF-Tu.GTP.thr3-tRNA + 2 EF-Tu.GTP.thrU-tRNA + 4 EF-Tu.GTP.trpT-tRNA + 7 EF-Tu.GTP.tyr1-tRNA + 13 EF-Tu.GTP.val1-tRNA + 9 EF-Tu.GTP.val2-tRNA + 6 EF-Tu.GTP.val3-tRNA + 1665 mg2 + rib_ini_b1247_1 -> rib_70_elo1_b1247_1_cplx. tl_elo_b1247_1_rib1, no gene assigned.
- 332 H2O + rib_70_elo1_b1247_1_cplx -> 332 EF-G.GDP + 332 EF-Tu.GDP + 14 ala1_tRNA + 8 ala2_tRNA + 17 arg1_tRNA + 2 argU_tRNA + argW_tRNA + 8 asn1_tRNA + 15 asp1_tRNA + 7 cysT_tRNA + fmet_tRNA + 10 gln1_tRNA + 3 gln2_tRNA + 23 glu1_tRNA + 13 gly1_tRNA + 3 glyT_tRNA + 8 glyU_tRNA + 664 H+ + 10 hisR_tRNA + 22 ile1_tRNA + ile2_tRNA + 14 leu1_tRNA + 8 leu2_tRNA + 9 leuU_tRNA + 2 leuW_tRNA + 6 leuZ_tRNA + 19 lys1_tRNA + 9 met1_tRNA + 1665 mg2 + 8 phe1_tRNA + 664 Phosphate + 14 pro1_tRNA + 5 pro2_tRNA + 2 proL_tRNA + 3 proM_tRNA + rib_70_elo2_b1247_1_cplx + 4 ser1_tRNA + 2 ser2_tRNA + 5 ser3_tRNA + 3 serT_tRNA + 2 serV_tRNA + 7 thr1_tRNA + 3 thr2_tRNA + thr3_tRNA + 2 thrU_tRNA + 4 trpT_tRNA + 7 tyr1_tRNA + 13 val1_tRNA + 9 val2_tRNA + 6 val3_tRNA. tl_elo_b1247_1_rib2, no gene assigned.
- 2997 EF-G.GTP + 126 EF-Tu.GTP.ala1-tRNA + 72 EF-Tu.GTP.ala2-tRNA + 153 EF-Tu.GTP.arg1-tRNA + 18 EF-Tu.GTP.argU-tRNA + 9 EF-Tu.GTP.argW-tRNA + 72 EF-Tu.GTP.asn1-tRNA + 135 EF-Tu.GTP.asp1-tRNA + 63 EF-Tu.GTP.cysT-tRNA + 90 EF-Tu.GTP.gln1-tRNA + 27 EF-Tu.GTP.gln2-tRNA + 207 EF-Tu.GTP.glu1-tRNA + 117 EF-Tu.GTP.gly1-tRNA + 27 EF-Tu.GTP.glyT-tRNA + 72 EF-Tu.GTP.glyU-tRNA + 90 EF-Tu.GTP.hisR-tRNA + 198 EF-Tu.GTP.ile1-tRNA + 9 EF-Tu.GTP.ile2-tRNA + 126 EF-Tu.GTP.leu1-tRNA + 72 EF-Tu.GTP.leu2-tRNA + 90 EF-Tu.GTP.leuU-tRNA + 18 EF-Tu.GTP.leuW-tRNA + 54 EF-Tu.GTP.leuZ-tRNA + 171 EF-Tu.GTP.lys1-tRNA + 81 EF-Tu.GTP.met1-tRNA + 72 EF-Tu.GTP.phe1-tRNA + 126 EF-Tu.GTP.pro1-tRNA + 45 EF-Tu.GTP.pro2-tRNA + 18 EF-Tu.GTP.proL-tRNA + 27 EF-Tu.GTP.proM-tRNA + 36 EF-Tu.GTP.ser1-tRNA + 18 EF-Tu.GTP.ser2-tRNA + 45 EF-Tu.GTP.ser3-tRNA + 27 EF-Tu.GTP.serT-tRNA + 18 EF-Tu.GTP.serV-tRNA + 63 EF-Tu.GTP.thr1-tRNA + 27 EF-Tu.GTP.thr2-tRNA + 9 EF-Tu.GTP.thr3-tRNA + 18 EF-Tu.GTP.thrU-tRNA + 36 EF-Tu.GTP.trpT-tRNA + 63 EF-Tu.GTP.tyr1-tRNA + 117 EF-Tu.GTP.val1-tRNA + 81 EF-Tu.GTP.val2-tRNA + 54 EF-Tu.GTP.val3-tRNA + 14985 mg2 + rib_ini_b1247_9 -> rib_70_elo1_b1247_9_cplx. tl_elo_b1247_9_rib1, no gene assigned.
- 2988 H2O + rib_70_elo1_b1247_9_cplx -> 2988 EF-G.GDP + 2988 EF-Tu.GDP + 126 ala1_tRNA + 72 ala2_tRNA + 153 arg1_tRNA + 18 argU_tRNA + 9 argW_tRNA + 72 asn1_tRNA + 135 asp1_tRNA + 63 cysT_tRNA + 9 fmet_tRNA + 90 gln1_tRNA + 27 gln2_tRNA + 207 glu1_tRNA + 117 gly1_tRNA + 27 glyT_tRNA + 72 glyU_tRNA + 5976 H+ + 90 hisR_tRNA + 198 ile1_tRNA + 9 ile2_tRNA + 126 leu1_tRNA + 72 leu2_tRNA + 81 leuU_tRNA + 18 leuW_tRNA + 54 leuZ_tRNA + 171 lys1_tRNA + 81 met1_tRNA + 14985 mg2 + 72 phe1_tRNA + 5976 Phosphate + 126 pro1_tRNA + 45 pro2_tRNA + 18 proL_tRNA + 27 proM_tRNA + rib_70_elo2_b1247_9_cplx + 36 ser1_tRNA + 18 ser2_tRNA + 45 ser3_tRNA + 27 serT_tRNA + 18 serV_tRNA + 63 thr1_tRNA + 27 thr2_tRNA + 9 thr3_tRNA + 18 thrU_tRNA + 36 trpT_tRNA + 63 tyr1_tRNA + 117 val1_tRNA + 81 val2_tRNA + 54 val3_tRNA. tl_elo_b1247_9_rib2, no gene assigned.
- 108 EF-G.GTP + 5 EF-Tu.GTP.ala1-tRNA + 4 EF-Tu.GTP.ala2-tRNA + 4 EF-Tu.GTP.arg1-tRNA + EF-Tu.GTP.argX-tRNA + 6 EF-Tu.GTP.asn1-tRNA + 16 EF-Tu.GTP.asp1-tRNA + 2 EF-Tu.GTP.cysT-tRNA + 3 EF-Tu.GTP.gln1-tRNA + 14 EF-Tu.GTP.glu1-tRNA + 4 EF-Tu.GTP.gly1-tRNA + 3 EF-Tu.GTP.hisR-tRNA + 6 EF-Tu.GTP.ile1-tRNA + 6 EF-Tu.GTP.leu1-tRNA + EF-Tu.GTP.leu2-tRNA + 5 EF-Tu.GTP.leuU-tRNA + EF-Tu.GTP.leuW-tRNA + 2 EF-Tu.GTP.leuZ-tRNA + 2 EF-Tu.GTP.lys1-tRNA + EF-Tu.GTP.met1-tRNA + 8 EF-Tu.GTP.phe1-tRNA + 2 EF-Tu.GTP.pro1-tRNA + EF-Tu.GTP.proM-tRNA + EF-Tu.GTP.serV-tRNA + EF-Tu.GTP.thr2-tRNA + EF-Tu.GTP.thr3-tRNA + 2 EF-Tu.GTP.trpT-tRNA + EF-Tu.GTP.tyr1-tRNA + 2 EF-Tu.GTP.val1-tRNA + 3 EF-Tu.GTP.val3-tRNA + 540 mg2 + rib_ini_b1248_1 -> rib_70_elo1_b1248_1_cplx. tl_elo_b1248_1_rib1, no gene assigned.
- 107 H2O + rib_70_elo1_b1248_1_cplx -> 107 EF-G.GDP + 107 EF-Tu.GDP + 5 ala1_tRNA + 4 ala2_tRNA + 4 arg1_tRNA + argX_tRNA + 6 asn1_tRNA + 16 asp1_tRNA + 2 cysT_tRNA + fmet_tRNA + 3 gln1_tRNA + 13 glu1_tRNA + 4 gly1_tRNA + 214 H+ + 3 hisR_tRNA + 6 ile1_tRNA + 6 leu1_tRNA + leu2_tRNA + 5 leuU_tRNA + leuW_tRNA + 2 leuZ_tRNA + 2 lys1_tRNA + met1_tRNA + 540 mg2 + 8 phe1_tRNA + 214 Phosphate + 2 pro1_tRNA + proM_tRNA + rib_70_elo2_b1248_1_cplx + serV_tRNA + thr2_tRNA + thr3_tRNA + 2 trpT_tRNA + tyr1_tRNA + 2 val1_tRNA + 3 val3_tRNA. tl_elo_b1248_1_rib2, no gene assigned.
- 324 EF-G.GTP + 15 EF-Tu.GTP.ala1-tRNA + 12 EF-Tu.GTP.ala2-tRNA + 12 EF-Tu.GTP.arg1-tRNA + 3 EF-Tu.GTP.argX-tRNA + 18 EF-Tu.GTP.asn1-tRNA + 48 EF-Tu.GTP.asp1-tRNA + 6 EF-Tu.GTP.cysT-tRNA + 9 EF-Tu.GTP.gln1-tRNA + 42 EF-Tu.GTP.glu1-tRNA + 12 EF-Tu.GTP.gly1-tRNA + 9 EF-Tu.GTP.hisR-tRNA + 18 EF-Tu.GTP.ile1-tRNA + 18 EF-Tu.GTP.leu1-tRNA + 3 EF-Tu.GTP.leu2-tRNA + 15 EF-Tu.GTP.leuU-tRNA + 3 EF-Tu.GTP.leuW-tRNA + 6 EF-Tu.GTP.leuZ-tRNA + 6 EF-Tu.GTP.lys1-tRNA + 3 EF-Tu.GTP.met1-tRNA + 24 EF-Tu.GTP.phe1-tRNA + 6 EF-Tu.GTP.pro1-tRNA + 3 EF-Tu.GTP.proM-tRNA + 3 EF-Tu.GTP.serV-tRNA + 3 EF-Tu.GTP.thr2-tRNA + 3 EF-Tu.GTP.thr3-tRNA + 6 EF-Tu.GTP.trpT-tRNA + 3 EF-Tu.GTP.tyr1-tRNA + 6 EF-Tu.GTP.val1-tRNA + 9 EF-Tu.GTP.val3-tRNA + 1620 mg2 + rib_ini_b1248_3 -> rib_70_elo1_b1248_3_cplx. tl_elo_b1248_3_rib1, no gene assigned.
- 321 H2O + rib_70_elo1_b1248_3_cplx -> 321 EF-G.GDP + 321 EF-Tu.GDP + 15 ala1_tRNA + 12 ala2_tRNA + 12 arg1_tRNA + 3 argX_tRNA + 18 asn1_tRNA + 48 asp1_tRNA + 6 cysT_tRNA + 3 fmet_tRNA + 9 gln1_tRNA + 39 glu1_tRNA + 12 gly1_tRNA + 642 H+ + 9 hisR_tRNA + 18 ile1_tRNA + 18 leu1_tRNA + 3 leu2_tRNA + 15 leuU_tRNA + 3 leuW_tRNA + 6 leuZ_tRNA + 6 lys1_tRNA + 3 met1_tRNA + 1620 mg2 + 24 phe1_tRNA + 642 Phosphate + 6 pro1_tRNA + 3 proM_tRNA + rib_70_elo2_b1248_3_cplx + 3 serV_tRNA + 3 thr2_tRNA + 3 thr3_tRNA + 6 trpT_tRNA + 3 tyr1_tRNA + 6 val1_tRNA + 9 val3_tRNA. tl_elo_b1248_3_rib2, no gene assigned.
- 648 EF-G.GTP + 30 EF-Tu.GTP.ala1-tRNA + 24 EF-Tu.GTP.ala2-tRNA + 24 EF-Tu.GTP.arg1-tRNA + 6 EF-Tu.GTP.argX-tRNA + 36 EF-Tu.GTP.asn1-tRNA + 96 EF-Tu.GTP.asp1-tRNA + 12 EF-Tu.GTP.cysT-tRNA + 18 EF-Tu.GTP.gln1-tRNA + 84 EF-Tu.GTP.glu1-tRNA + 24 EF-Tu.GTP.gly1-tRNA + 18 EF-Tu.GTP.hisR-tRNA + 36 EF-Tu.GTP.ile1-tRNA + 36 EF-Tu.GTP.leu1-tRNA + 6 EF-Tu.GTP.leu2-tRNA + 30 EF-Tu.GTP.leuU-tRNA + 6 EF-Tu.GTP.leuW-tRNA + 12 EF-Tu.GTP.leuZ-tRNA + 12 EF-Tu.GTP.lys1-tRNA + 6 EF-Tu.GTP.met1-tRNA + 48 EF-Tu.GTP.phe1-tRNA + 12 EF-Tu.GTP.pro1-tRNA + 6 EF-Tu.GTP.proM-tRNA + 6 EF-Tu.GTP.serV-tRNA + 6 EF-Tu.GTP.thr2-tRNA + 6 EF-Tu.GTP.thr3-tRNA + 12 EF-Tu.GTP.trpT-tRNA + 6 EF-Tu.GTP.tyr1-tRNA + 12 EF-Tu.GTP.val1-tRNA + 18 EF-Tu.GTP.val3-tRNA + 3240 mg2 + rib_ini_b1248_6 -> rib_70_elo1_b1248_6_cplx. tl_elo_b1248_6_rib1, no gene assigned.
- 642 H2O + rib_70_elo1_b1248_6_cplx -> 642 EF-G.GDP + 642 EF-Tu.GDP + 30 ala1_tRNA + 24 ala2_tRNA + 24 arg1_tRNA + 6 argX_tRNA + 36 asn1_tRNA + 96 asp1_tRNA + 12 cysT_tRNA + 6 fmet_tRNA + 18 gln1_tRNA + 78 glu1_tRNA + 24 gly1_tRNA + 1284 H+ + 18 hisR_tRNA + 36 ile1_tRNA + 36 leu1_tRNA + 6 leu2_tRNA + 30 leuU_tRNA + 6 leuW_tRNA + 12 leuZ_tRNA + 12 lys1_tRNA + 6 met1_tRNA + 3240 mg2 + 48 phe1_tRNA + 1284 Phosphate + 12 pro1_tRNA + 6 proM_tRNA + rib_70_elo2_b1248_6_cplx + 6 serV_tRNA + 6 thr2_tRNA + 6 thr3_tRNA + 12 trpT_tRNA + 6 tyr1_tRNA + 12 val1_tRNA + 18 val3_tRNA. tl_elo_b1248_6_rib2, no gene assigned.
- 6790 EF-G.GTP + 476 EF-Tu.GTP.ala1-tRNA + 238 EF-Tu.GTP.ala2-tRNA + 476 EF-Tu.GTP.arg1-tRNA + 14 EF-Tu.GTP.argU-tRNA + 168 EF-Tu.GTP.asn1-tRNA + 364 EF-Tu.GTP.asp1-tRNA + 70 EF-Tu.GTP.cysT-tRNA + 154 EF-Tu.GTP.gln1-tRNA + 70 EF-Tu.GTP.gln2-tRNA + 308 EF-Tu.GTP.glu1-tRNA + 266 EF-Tu.GTP.gly1-tRNA + 42 EF-Tu.GTP.glyT-tRNA + 126 EF-Tu.GTP.glyU-tRNA + 140 EF-Tu.GTP.hisR-tRNA + 518 EF-Tu.GTP.ile1-tRNA + 266 EF-Tu.GTP.leu1-tRNA + 112 EF-Tu.GTP.leu2-tRNA + 196 EF-Tu.GTP.leuU-tRNA + 84 EF-Tu.GTP.leuW-tRNA + 182 EF-Tu.GTP.leuZ-tRNA + 224 EF-Tu.GTP.lys1-tRNA + 322 EF-Tu.GTP.met1-tRNA + 252 EF-Tu.GTP.phe1-tRNA + 98 EF-Tu.GTP.pro1-tRNA + 42 EF-Tu.GTP.pro2-tRNA + 70 EF-Tu.GTP.proL-tRNA + 84 EF-Tu.GTP.proM-tRNA + 56 EF-Tu.GTP.ser1-tRNA + 14 EF-Tu.GTP.ser2-tRNA + 42 EF-Tu.GTP.ser3-tRNA + 42 EF-Tu.GTP.serT-tRNA + 196 EF-Tu.GTP.serV-tRNA + 140 EF-Tu.GTP.thr1-tRNA + 28 EF-Tu.GTP.thr2-tRNA + 56 EF-Tu.GTP.thr3-tRNA + 42 EF-Tu.GTP.thrU-tRNA + 182 EF-Tu.GTP.trpT-tRNA + 210 EF-Tu.GTP.tyr1-tRNA + 168 EF-Tu.GTP.val1-tRNA + 154 EF-Tu.GTP.val2-tRNA + 98 EF-Tu.GTP.val3-tRNA + 33950 mg2 + rib_ini_b1249_14 -> rib_70_elo1_b1249_14_cplx. tl_elo_b1249_14_rib1, no gene assigned.
- 6776 H2O + rib_70_elo1_b1249_14_cplx -> 6776 EF-G.GDP + 6776 EF-Tu.GDP + 476 ala1_tRNA + 238 ala2_tRNA + 476 arg1_tRNA + 14 argU_tRNA + 168 asn1_tRNA + 364 asp1_tRNA + 70 cysT_tRNA + 14 fmet_tRNA + 154 gln1_tRNA + 70 gln2_tRNA + 308 glu1_tRNA + 266 gly1_tRNA + 42 glyT_tRNA + 126 glyU_tRNA + 13552 H+ + 140 hisR_tRNA + 518 ile1_tRNA + 252 leu1_tRNA + 112 leu2_tRNA + 196 leuU_tRNA + 84 leuW_tRNA + 182 leuZ_tRNA + 224 lys1_tRNA + 322 met1_tRNA + 33950 mg2 + 252 phe1_tRNA + 13552 Phosphate + 98 pro1_tRNA + 42 pro2_tRNA + 70 proL_tRNA + 84 proM_tRNA + rib_70_elo2_b1249_14_cplx + 56 ser1_tRNA + 14 ser2_tRNA + 42 ser3_tRNA + 42 serT_tRNA + 196 serV_tRNA + 140 thr1_tRNA + 28 thr2_tRNA + 56 thr3_tRNA + 42 thrU_tRNA + 182 trpT_tRNA + 210 tyr1_tRNA + 168 val1_tRNA + 154 val2_tRNA + 98 val3_tRNA. tl_elo_b1249_14_rib2, no gene assigned.
- 485 EF-G.GTP + 34 EF-Tu.GTP.ala1-tRNA + 17 EF-Tu.GTP.ala2-tRNA + 34 EF-Tu.GTP.arg1-tRNA + EF-Tu.GTP.argU-tRNA + 12 EF-Tu.GTP.asn1-tRNA + 26 EF-Tu.GTP.asp1-tRNA + 5 EF-Tu.GTP.cysT-tRNA + 11 EF-Tu.GTP.gln1-tRNA + 5 EF-Tu.GTP.gln2-tRNA + 22 EF-Tu.GTP.glu1-tRNA + 19 EF-Tu.GTP.gly1-tRNA + 3 EF-Tu.GTP.glyT-tRNA + 9 EF-Tu.GTP.glyU-tRNA + 10 EF-Tu.GTP.hisR-tRNA + 37 EF-Tu.GTP.ile1-tRNA + 19 EF-Tu.GTP.leu1-tRNA + 8 EF-Tu.GTP.leu2-tRNA + 14 EF-Tu.GTP.leuU-tRNA + 6 EF-Tu.GTP.leuW-tRNA + 13 EF-Tu.GTP.leuZ-tRNA + 16 EF-Tu.GTP.lys1-tRNA + 23 EF-Tu.GTP.met1-tRNA + 18 EF-Tu.GTP.phe1-tRNA + 7 EF-Tu.GTP.pro1-tRNA + 3 EF-Tu.GTP.pro2-tRNA + 5 EF-Tu.GTP.proL-tRNA + 6 EF-Tu.GTP.proM-tRNA + 4 EF-Tu.GTP.ser1-tRNA + EF-Tu.GTP.ser2-tRNA + 3 EF-Tu.GTP.ser3-tRNA + 3 EF-Tu.GTP.serT-tRNA + 14 EF-Tu.GTP.serV-tRNA + 10 EF-Tu.GTP.thr1-tRNA + 2 EF-Tu.GTP.thr2-tRNA + 4 EF-Tu.GTP.thr3-tRNA + 3 EF-Tu.GTP.thrU-tRNA + 13 EF-Tu.GTP.trpT-tRNA + 15 EF-Tu.GTP.tyr1-tRNA + 12 EF-Tu.GTP.val1-tRNA + 11 EF-Tu.GTP.val2-tRNA + 7 EF-Tu.GTP.val3-tRNA + 2425 mg2 + rib_ini_b1249_1 -> rib_70_elo1_b1249_1_cplx. tl_elo_b1249_1_rib1, no gene assigned.
- 484 H2O + rib_70_elo1_b1249_1_cplx -> 484 EF-G.GDP + 484 EF-Tu.GDP + 34 ala1_tRNA + 17 ala2_tRNA + 34 arg1_tRNA + argU_tRNA + 12 asn1_tRNA + 26 asp1_tRNA + 5 cysT_tRNA + fmet_tRNA + 11 gln1_tRNA + 5 gln2_tRNA + 22 glu1_tRNA + 19 gly1_tRNA + 3 glyT_tRNA + 9 glyU_tRNA + 968 H+ + 10 hisR_tRNA + 37 ile1_tRNA + 18 leu1_tRNA + 8 leu2_tRNA + 14 leuU_tRNA + 6 leuW_tRNA + 13 leuZ_tRNA + 16 lys1_tRNA + 23 met1_tRNA + 2425 mg2 + 18 phe1_tRNA + 968 Phosphate + 7 pro1_tRNA + 3 pro2_tRNA + 5 proL_tRNA + 6 proM_tRNA + rib_70_elo2_b1249_1_cplx + 4 ser1_tRNA + ser2_tRNA + 3 ser3_tRNA + 3 serT_tRNA + 14 serV_tRNA + 10 thr1_tRNA + 2 thr2_tRNA + 4 thr3_tRNA + 3 thrU_tRNA + 13 trpT_tRNA + 15 tyr1_tRNA + 12 val1_tRNA + 11 val2_tRNA + 7 val3_tRNA. tl_elo_b1249_1_rib2, no gene assigned.
- 13580 EF-G.GTP + 952 EF-Tu.GTP.ala1-tRNA + 476 EF-Tu.GTP.ala2-tRNA + 952 EF-Tu.GTP.arg1-tRNA + 28 EF-Tu.GTP.argU-tRNA + 336 EF-Tu.GTP.asn1-tRNA + 728 EF-Tu.GTP.asp1-tRNA + 140 EF-Tu.GTP.cysT-tRNA + 308 EF-Tu.GTP.gln1-tRNA + 140 EF-Tu.GTP.gln2-tRNA + 616 EF-Tu.GTP.glu1-tRNA + 532 EF-Tu.GTP.gly1-tRNA + 84 EF-Tu.GTP.glyT-tRNA + 252 EF-Tu.GTP.glyU-tRNA + 280 EF-Tu.GTP.hisR-tRNA + 1036 EF-Tu.GTP.ile1-tRNA + 532 EF-Tu.GTP.leu1-tRNA + 224 EF-Tu.GTP.leu2-tRNA + 392 EF-Tu.GTP.leuU-tRNA + 168 EF-Tu.GTP.leuW-tRNA + 364 EF-Tu.GTP.leuZ-tRNA + 448 EF-Tu.GTP.lys1-tRNA + 644 EF-Tu.GTP.met1-tRNA + 504 EF-Tu.GTP.phe1-tRNA + 196 EF-Tu.GTP.pro1-tRNA + 84 EF-Tu.GTP.pro2-tRNA + 140 EF-Tu.GTP.proL-tRNA + 168 EF-Tu.GTP.proM-tRNA + 112 EF-Tu.GTP.ser1-tRNA + 28 EF-Tu.GTP.ser2-tRNA + 84 EF-Tu.GTP.ser3-tRNA + 84 EF-Tu.GTP.serT-tRNA + 392 EF-Tu.GTP.serV-tRNA + 280 EF-Tu.GTP.thr1-tRNA + 56 EF-Tu.GTP.thr2-tRNA + 112 EF-Tu.GTP.thr3-tRNA + 84 EF-Tu.GTP.thrU-tRNA + 364 EF-Tu.GTP.trpT-tRNA + 420 EF-Tu.GTP.tyr1-tRNA + 336 EF-Tu.GTP.val1-tRNA + 308 EF-Tu.GTP.val2-tRNA + 196 EF-Tu.GTP.val3-tRNA + 67900 mg2 + rib_ini_b1249_28 -> rib_70_elo1_b1249_28_cplx. tl_elo_b1249_28_rib1, no gene assigned.
- 13552 H2O + rib_70_elo1_b1249_28_cplx -> 13552 EF-G.GDP + 13552 EF-Tu.GDP + 952 ala1_tRNA + 476 ala2_tRNA + 952 arg1_tRNA + 28 argU_tRNA + 336 asn1_tRNA + 728 asp1_tRNA + 140 cysT_tRNA + 28 fmet_tRNA + 308 gln1_tRNA + 140 gln2_tRNA + 616 glu1_tRNA + 532 gly1_tRNA + 84 glyT_tRNA + 252 glyU_tRNA + 27104 H+ + 280 hisR_tRNA + 1036 ile1_tRNA + 504 leu1_tRNA + 224 leu2_tRNA + 392 leuU_tRNA + 168 leuW_tRNA + 364 leuZ_tRNA + 448 lys1_tRNA + 644 met1_tRNA + 67900 mg2 + 504 phe1_tRNA + 27104 Phosphate + 196 pro1_tRNA + 84 pro2_tRNA + 140 proL_tRNA + 168 proM_tRNA + rib_70_elo2_b1249_28_cplx + 112 ser1_tRNA + 28 ser2_tRNA + 84 ser3_tRNA + 84 serT_tRNA + 392 serV_tRNA + 280 thr1_tRNA + 56 thr2_tRNA + 112 thr3_tRNA + 84 thrU_tRNA + 364 trpT_tRNA + 420 tyr1_tRNA + 336 val1_tRNA + 308 val2_tRNA + 196 val3_tRNA. tl_elo_b1249_28_rib2, no gene assigned.
- 4992 EF-G.GTP + 276 EF-Tu.GTP.ala1-tRNA + 96 EF-Tu.GTP.ala2-tRNA + 108 EF-Tu.GTP.arg1-tRNA + 36 EF-Tu.GTP.argX-tRNA + 288 EF-Tu.GTP.asn1-tRNA + 288 EF-Tu.GTP.asp1-tRNA + 36 EF-Tu.GTP.cysT-tRNA + 96 EF-Tu.GTP.gln2-tRNA + 156 EF-Tu.GTP.glu1-tRNA + 180 EF-Tu.GTP.gly1-tRNA + 84 EF-Tu.GTP.glyT-tRNA + 24 EF-Tu.GTP.glyU-tRNA + 132 EF-Tu.GTP.hisR-tRNA + 432 EF-Tu.GTP.ile1-tRNA + 48 EF-Tu.GTP.ile2-tRNA + 204 EF-Tu.GTP.leu1-tRNA + 156 EF-Tu.GTP.leu2-tRNA + 216 EF-Tu.GTP.leuU-tRNA + 24 EF-Tu.GTP.leuW-tRNA + 96 EF-Tu.GTP.leuZ-tRNA + 240 EF-Tu.GTP.lys1-tRNA + 120 EF-Tu.GTP.met1-tRNA + 348 EF-Tu.GTP.phe1-tRNA + 48 EF-Tu.GTP.pro1-tRNA + 24 EF-Tu.GTP.pro2-tRNA + 24 EF-Tu.GTP.proL-tRNA + 12 EF-Tu.GTP.proM-tRNA + 48 EF-Tu.GTP.ser1-tRNA + 36 EF-Tu.GTP.ser2-tRNA + 72 EF-Tu.GTP.ser3-tRNA + 96 EF-Tu.GTP.serT-tRNA + 228 EF-Tu.GTP.serV-tRNA + 96 EF-Tu.GTP.thr1-tRNA + 12 EF-Tu.GTP.thr2-tRNA + 60 EF-Tu.GTP.thr3-tRNA + 108 EF-Tu.GTP.thrU-tRNA + 48 EF-Tu.GTP.trpT-tRNA + 96 EF-Tu.GTP.tyr1-tRNA + 84 EF-Tu.GTP.val1-tRNA + 108 EF-Tu.GTP.val2-tRNA + 108 EF-Tu.GTP.val3-tRNA + 24960 mg2 + rib_ini_b1250_12 -> rib_70_elo1_b1250_12_cplx. tl_elo_b1250_12_rib1, no gene assigned.
- 4980 H2O + rib_70_elo1_b1250_12_cplx -> 4980 EF-G.GDP + 4980 EF-Tu.GDP + 276 ala1_tRNA + 96 ala2_tRNA + 108 arg1_tRNA + 36 argX_tRNA + 288 asn1_tRNA + 288 asp1_tRNA + 36 cysT_tRNA + 12 fmet_tRNA + 96 gln2_tRNA + 156 glu1_tRNA + 180 gly1_tRNA + 84 glyT_tRNA + 24 glyU_tRNA + 9960 H+ + 132 hisR_tRNA + 432 ile1_tRNA + 48 ile2_tRNA + 204 leu1_tRNA + 156 leu2_tRNA + 216 leuU_tRNA + 24 leuW_tRNA + 96 leuZ_tRNA + 228 lys1_tRNA + 120 met1_tRNA + 24960 mg2 + 348 phe1_tRNA + 9960 Phosphate + 48 pro1_tRNA + 24 pro2_tRNA + 24 proL_tRNA + 12 proM_tRNA + rib_70_elo2_b1250_12_cplx + 48 ser1_tRNA + 36 ser2_tRNA + 72 ser3_tRNA + 96 serT_tRNA + 228 serV_tRNA + 96 thr1_tRNA + 12 thr2_tRNA + 60 thr3_tRNA + 108 thrU_tRNA + 48 trpT_tRNA + 96 tyr1_tRNA + 84 val1_tRNA + 108 val2_tRNA + 108 val3_tRNA. tl_elo_b1250_12_rib2, no gene assigned.
- 416 EF-G.GTP + 23 EF-Tu.GTP.ala1-tRNA + 8 EF-Tu.GTP.ala2-tRNA + 9 EF-Tu.GTP.arg1-tRNA + 3 EF-Tu.GTP.argX-tRNA + 24 EF-Tu.GTP.asn1-tRNA + 24 EF-Tu.GTP.asp1-tRNA + 3 EF-Tu.GTP.cysT-tRNA + 8 EF-Tu.GTP.gln2-tRNA + 13 EF-Tu.GTP.glu1-tRNA + 15 EF-Tu.GTP.gly1-tRNA + 7 EF-Tu.GTP.glyT-tRNA + 2 EF-Tu.GTP.glyU-tRNA + 11 EF-Tu.GTP.hisR-tRNA + 36 EF-Tu.GTP.ile1-tRNA + 4 EF-Tu.GTP.ile2-tRNA + 17 EF-Tu.GTP.leu1-tRNA + 13 EF-Tu.GTP.leu2-tRNA + 18 EF-Tu.GTP.leuU-tRNA + 2 EF-Tu.GTP.leuW-tRNA + 8 EF-Tu.GTP.leuZ-tRNA + 20 EF-Tu.GTP.lys1-tRNA + 10 EF-Tu.GTP.met1-tRNA + 29 EF-Tu.GTP.phe1-tRNA + 4 EF-Tu.GTP.pro1-tRNA + 2 EF-Tu.GTP.pro2-tRNA + 2 EF-Tu.GTP.proL-tRNA + EF-Tu.GTP.proM-tRNA + 4 EF-Tu.GTP.ser1-tRNA + 3 EF-Tu.GTP.ser2-tRNA + 6 EF-Tu.GTP.ser3-tRNA + 8 EF-Tu.GTP.serT-tRNA + 19 EF-Tu.GTP.serV-tRNA + 8 EF-Tu.GTP.thr1-tRNA + EF-Tu.GTP.thr2-tRNA + 5 EF-Tu.GTP.thr3-tRNA + 9 EF-Tu.GTP.thrU-tRNA + 4 EF-Tu.GTP.trpT-tRNA + 8 EF-Tu.GTP.tyr1-tRNA + 7 EF-Tu.GTP.val1-tRNA + 9 EF-Tu.GTP.val2-tRNA + 9 EF-Tu.GTP.val3-tRNA + 2080 mg2 + rib_ini_b1250_1 -> rib_70_elo1_b1250_1_cplx. tl_elo_b1250_1_rib1, no gene assigned.
- 415 H2O + rib_70_elo1_b1250_1_cplx -> 415 EF-G.GDP + 415 EF-Tu.GDP + 23 ala1_tRNA + 8 ala2_tRNA + 9 arg1_tRNA + 3 argX_tRNA + 24 asn1_tRNA + 24 asp1_tRNA + 3 cysT_tRNA + fmet_tRNA + 8 gln2_tRNA + 13 glu1_tRNA + 15 gly1_tRNA + 7 glyT_tRNA + 2 glyU_tRNA + 830 H+ + 11 hisR_tRNA + 36 ile1_tRNA + 4 ile2_tRNA + 17 leu1_tRNA + 13 leu2_tRNA + 18 leuU_tRNA + 2 leuW_tRNA + 8 leuZ_tRNA + 19 lys1_tRNA + 10 met1_tRNA + 2080 mg2 + 29 phe1_tRNA + 830 Phosphate + 4 pro1_tRNA + 2 pro2_tRNA + 2 proL_tRNA + proM_tRNA + rib_70_elo2_b1250_1_cplx + 4 ser1_tRNA + 3 ser2_tRNA + 6 ser3_tRNA + 8 serT_tRNA + 19 serV_tRNA + 8 thr1_tRNA + thr2_tRNA + 5 thr3_tRNA + 9 thrU_tRNA + 4 trpT_tRNA + 8 tyr1_tRNA + 7 val1_tRNA + 9 val2_tRNA + 9 val3_tRNA. tl_elo_b1250_1_rib2, no gene assigned.
- 9984 EF-G.GTP + 552 EF-Tu.GTP.ala1-tRNA + 192 EF-Tu.GTP.ala2-tRNA + 216 EF-Tu.GTP.arg1-tRNA + 72 EF-Tu.GTP.argX-tRNA + 576 EF-Tu.GTP.asn1-tRNA + 576 EF-Tu.GTP.asp1-tRNA + 72 EF-Tu.GTP.cysT-tRNA + 192 EF-Tu.GTP.gln2-tRNA + 312 EF-Tu.GTP.glu1-tRNA + 360 EF-Tu.GTP.gly1-tRNA + 168 EF-Tu.GTP.glyT-tRNA + 48 EF-Tu.GTP.glyU-tRNA + 264 EF-Tu.GTP.hisR-tRNA + 864 EF-Tu.GTP.ile1-tRNA + 96 EF-Tu.GTP.ile2-tRNA + 408 EF-Tu.GTP.leu1-tRNA + 312 EF-Tu.GTP.leu2-tRNA + 432 EF-Tu.GTP.leuU-tRNA + 48 EF-Tu.GTP.leuW-tRNA + 192 EF-Tu.GTP.leuZ-tRNA + 480 EF-Tu.GTP.lys1-tRNA + 240 EF-Tu.GTP.met1-tRNA + 696 EF-Tu.GTP.phe1-tRNA + 96 EF-Tu.GTP.pro1-tRNA + 48 EF-Tu.GTP.pro2-tRNA + 48 EF-Tu.GTP.proL-tRNA + 24 EF-Tu.GTP.proM-tRNA + 96 EF-Tu.GTP.ser1-tRNA + 72 EF-Tu.GTP.ser2-tRNA + 144 EF-Tu.GTP.ser3-tRNA + 192 EF-Tu.GTP.serT-tRNA + 456 EF-Tu.GTP.serV-tRNA + 192 EF-Tu.GTP.thr1-tRNA + 24 EF-Tu.GTP.thr2-tRNA + 120 EF-Tu.GTP.thr3-tRNA + 216 EF-Tu.GTP.thrU-tRNA + 96 EF-Tu.GTP.trpT-tRNA + 192 EF-Tu.GTP.tyr1-tRNA + 168 EF-Tu.GTP.val1-tRNA + 216 EF-Tu.GTP.val2-tRNA + 216 EF-Tu.GTP.val3-tRNA + 49920 mg2 + rib_ini_b1250_24 -> rib_70_elo1_b1250_24_cplx. tl_elo_b1250_24_rib1, no gene assigned.
- 9960 H2O + rib_70_elo1_b1250_24_cplx -> 9960 EF-G.GDP + 9960 EF-Tu.GDP + 552 ala1_tRNA + 192 ala2_tRNA + 216 arg1_tRNA + 72 argX_tRNA + 576 asn1_tRNA + 576 asp1_tRNA + 72 cysT_tRNA + 24 fmet_tRNA + 192 gln2_tRNA + 312 glu1_tRNA + 360 gly1_tRNA + 168 glyT_tRNA + 48 glyU_tRNA + 19920 H+ + 264 hisR_tRNA + 864 ile1_tRNA + 96 ile2_tRNA + 408 leu1_tRNA + 312 leu2_tRNA + 432 leuU_tRNA + 48 leuW_tRNA + 192 leuZ_tRNA + 456 lys1_tRNA + 240 met1_tRNA + 49920 mg2 + 696 phe1_tRNA + 19920 Phosphate + 96 pro1_tRNA + 48 pro2_tRNA + 48 proL_tRNA + 24 proM_tRNA + rib_70_elo2_b1250_24_cplx + 96 ser1_tRNA + 72 ser2_tRNA + 144 ser3_tRNA + 192 serT_tRNA + 456 serV_tRNA + 192 thr1_tRNA + 24 thr2_tRNA + 120 thr3_tRNA + 216 thrU_tRNA + 96 trpT_tRNA + 192 tyr1_tRNA + 168 val1_tRNA + 216 val2_tRNA + 216 val3_tRNA. tl_elo_b1250_24_rib2, no gene assigned.
- 3332 EF-G.GTP + 266 EF-Tu.GTP.ala1-tRNA + 28 EF-Tu.GTP.ala2-tRNA + 182 EF-Tu.GTP.arg1-tRNA + 14 EF-Tu.GTP.argU-tRNA + 98 EF-Tu.GTP.asn1-tRNA + 84 EF-Tu.GTP.asp1-tRNA + 14 EF-Tu.GTP.cysT-tRNA + 140 EF-Tu.GTP.gln1-tRNA + 28 EF-Tu.GTP.gln2-tRNA + 252 EF-Tu.GTP.glu1-tRNA + 84 EF-Tu.GTP.gly1-tRNA + 14 EF-Tu.GTP.glyT-tRNA + 28 EF-Tu.GTP.glyU-tRNA + 28 EF-Tu.GTP.hisR-tRNA + 154 EF-Tu.GTP.ile1-tRNA + 42 EF-Tu.GTP.leu1-tRNA + 14 EF-Tu.GTP.leu2-tRNA + 70 EF-Tu.GTP.leuU-tRNA + 14 EF-Tu.GTP.leuW-tRNA + 42 EF-Tu.GTP.leuZ-tRNA + 252 EF-Tu.GTP.lys1-tRNA + 42 EF-Tu.GTP.met1-tRNA + 70 EF-Tu.GTP.phe1-tRNA + 308 EF-Tu.GTP.pro1-tRNA + 98 EF-Tu.GTP.pro2-tRNA + 42 EF-Tu.GTP.proL-tRNA + 112 EF-Tu.GTP.proM-tRNA + 14 EF-Tu.GTP.ser2-tRNA + 42 EF-Tu.GTP.ser3-tRNA + 56 EF-Tu.GTP.serT-tRNA + 70 EF-Tu.GTP.serV-tRNA + 84 EF-Tu.GTP.thr1-tRNA + 84 EF-Tu.GTP.thr3-tRNA + 28 EF-Tu.GTP.thrU-tRNA + 28 EF-Tu.GTP.trpT-tRNA + 42 EF-Tu.GTP.tyr1-tRNA + 196 EF-Tu.GTP.val1-tRNA + 56 EF-Tu.GTP.val2-tRNA + 112 EF-Tu.GTP.val3-tRNA + 16660 mg2 + rib_ini_b1252_14 -> rib_70_elo1_b1252_14_cplx. tl_elo_b1252_14_rib1, no gene assigned.
- 3318 H2O + rib_70_elo1_b1252_14_cplx -> 3318 EF-G.GDP + 3318 EF-Tu.GDP + 266 ala1_tRNA + 28 ala2_tRNA + 182 arg1_tRNA + 14 argU_tRNA + 98 asn1_tRNA + 84 asp1_tRNA + 14 cysT_tRNA + 14 fmet_tRNA + 126 gln1_tRNA + 28 gln2_tRNA + 252 glu1_tRNA + 84 gly1_tRNA + 14 glyT_tRNA + 28 glyU_tRNA + 6636 H+ + 28 hisR_tRNA + 154 ile1_tRNA + 42 leu1_tRNA + 14 leu2_tRNA + 70 leuU_tRNA + 14 leuW_tRNA + 42 leuZ_tRNA + 252 lys1_tRNA + 42 met1_tRNA + 16660 mg2 + 70 phe1_tRNA + 6636 Phosphate + 308 pro1_tRNA + 98 pro2_tRNA + 42 proL_tRNA + 112 proM_tRNA + rib_70_elo2_b1252_14_cplx + 14 ser2_tRNA + 42 ser3_tRNA + 56 serT_tRNA + 70 serV_tRNA + 84 thr1_tRNA + 84 thr3_tRNA + 28 thrU_tRNA + 28 trpT_tRNA + 42 tyr1_tRNA + 196 val1_tRNA + 56 val2_tRNA + 112 val3_tRNA. tl_elo_b1252_14_rib2, no gene assigned.
- 238 EF-G.GTP + 19 EF-Tu.GTP.ala1-tRNA + 2 EF-Tu.GTP.ala2-tRNA + 13 EF-Tu.GTP.arg1-tRNA + EF-Tu.GTP.argU-tRNA + 7 EF-Tu.GTP.asn1-tRNA + 6 EF-Tu.GTP.asp1-tRNA + EF-Tu.GTP.cysT-tRNA + 10 EF-Tu.GTP.gln1-tRNA + 2 EF-Tu.GTP.gln2-tRNA + 18 EF-Tu.GTP.glu1-tRNA + 6 EF-Tu.GTP.gly1-tRNA + EF-Tu.GTP.glyT-tRNA + 2 EF-Tu.GTP.glyU-tRNA + 2 EF-Tu.GTP.hisR-tRNA + 11 EF-Tu.GTP.ile1-tRNA + 3 EF-Tu.GTP.leu1-tRNA + EF-Tu.GTP.leu2-tRNA + 5 EF-Tu.GTP.leuU-tRNA + EF-Tu.GTP.leuW-tRNA + 3 EF-Tu.GTP.leuZ-tRNA + 18 EF-Tu.GTP.lys1-tRNA + 3 EF-Tu.GTP.met1-tRNA + 5 EF-Tu.GTP.phe1-tRNA + 22 EF-Tu.GTP.pro1-tRNA + 7 EF-Tu.GTP.pro2-tRNA + 3 EF-Tu.GTP.proL-tRNA + 8 EF-Tu.GTP.proM-tRNA + EF-Tu.GTP.ser2-tRNA + 3 EF-Tu.GTP.ser3-tRNA + 4 EF-Tu.GTP.serT-tRNA + 5 EF-Tu.GTP.serV-tRNA + 6 EF-Tu.GTP.thr1-tRNA + 6 EF-Tu.GTP.thr3-tRNA + 2 EF-Tu.GTP.thrU-tRNA + 2 EF-Tu.GTP.trpT-tRNA + 3 EF-Tu.GTP.tyr1-tRNA + 14 EF-Tu.GTP.val1-tRNA + 4 EF-Tu.GTP.val2-tRNA + 8 EF-Tu.GTP.val3-tRNA + 1190 mg2 + rib_ini_b1252_1 -> rib_70_elo1_b1252_1_cplx. tl_elo_b1252_1_rib1, no gene assigned.
- 237 H2O + rib_70_elo1_b1252_1_cplx -> 237 EF-G.GDP + 237 EF-Tu.GDP + 19 ala1_tRNA + 2 ala2_tRNA + 13 arg1_tRNA + argU_tRNA + 7 asn1_tRNA + 6 asp1_tRNA + cysT_tRNA + fmet_tRNA + 9 gln1_tRNA + 2 gln2_tRNA + 18 glu1_tRNA + 6 gly1_tRNA + glyT_tRNA + 2 glyU_tRNA + 474 H+ + 2 hisR_tRNA + 11 ile1_tRNA + 3 leu1_tRNA + leu2_tRNA + 5 leuU_tRNA + leuW_tRNA + 3 leuZ_tRNA + 18 lys1_tRNA + 3 met1_tRNA + 1190 mg2 + 5 phe1_tRNA + 474 Phosphate + 22 pro1_tRNA + 7 pro2_tRNA + 3 proL_tRNA + 8 proM_tRNA + rib_70_elo2_b1252_1_cplx + ser2_tRNA + 3 ser3_tRNA + 4 serT_tRNA + 5 serV_tRNA + 6 thr1_tRNA + 6 thr3_tRNA + 2 thrU_tRNA + 2 trpT_tRNA + 3 tyr1_tRNA + 14 val1_tRNA + 4 val2_tRNA + 8 val3_tRNA. tl_elo_b1252_1_rib2, no gene assigned.
- 1666 EF-G.GTP + 133 EF-Tu.GTP.ala1-tRNA + 14 EF-Tu.GTP.ala2-tRNA + 91 EF-Tu.GTP.arg1-tRNA + 7 EF-Tu.GTP.argU-tRNA + 49 EF-Tu.GTP.asn1-tRNA + 42 EF-Tu.GTP.asp1-tRNA + 7 EF-Tu.GTP.cysT-tRNA + 70 EF-Tu.GTP.gln1-tRNA + 14 EF-Tu.GTP.gln2-tRNA + 126 EF-Tu.GTP.glu1-tRNA + 42 EF-Tu.GTP.gly1-tRNA + 7 EF-Tu.GTP.glyT-tRNA + 14 EF-Tu.GTP.glyU-tRNA + 14 EF-Tu.GTP.hisR-tRNA + 77 EF-Tu.GTP.ile1-tRNA + 21 EF-Tu.GTP.leu1-tRNA + 7 EF-Tu.GTP.leu2-tRNA + 35 EF-Tu.GTP.leuU-tRNA + 7 EF-Tu.GTP.leuW-tRNA + 21 EF-Tu.GTP.leuZ-tRNA + 126 EF-Tu.GTP.lys1-tRNA + 21 EF-Tu.GTP.met1-tRNA + 35 EF-Tu.GTP.phe1-tRNA + 154 EF-Tu.GTP.pro1-tRNA + 49 EF-Tu.GTP.pro2-tRNA + 21 EF-Tu.GTP.proL-tRNA + 56 EF-Tu.GTP.proM-tRNA + 7 EF-Tu.GTP.ser2-tRNA + 21 EF-Tu.GTP.ser3-tRNA + 28 EF-Tu.GTP.serT-tRNA + 35 EF-Tu.GTP.serV-tRNA + 42 EF-Tu.GTP.thr1-tRNA + 42 EF-Tu.GTP.thr3-tRNA + 14 EF-Tu.GTP.thrU-tRNA + 14 EF-Tu.GTP.trpT-tRNA + 21 EF-Tu.GTP.tyr1-tRNA + 98 EF-Tu.GTP.val1-tRNA + 28 EF-Tu.GTP.val2-tRNA + 56 EF-Tu.GTP.val3-tRNA + 8330 mg2 + rib_ini_b1252_7 -> rib_70_elo1_b1252_7_cplx. tl_elo_b1252_7_rib1, no gene assigned.
- 1659 H2O + rib_70_elo1_b1252_7_cplx -> 1659 EF-G.GDP + 1659 EF-Tu.GDP + 133 ala1_tRNA + 14 ala2_tRNA + 91 arg1_tRNA + 7 argU_tRNA + 49 asn1_tRNA + 42 asp1_tRNA + 7 cysT_tRNA + 7 fmet_tRNA + 63 gln1_tRNA + 14 gln2_tRNA + 126 glu1_tRNA + 42 gly1_tRNA + 7 glyT_tRNA + 14 glyU_tRNA + 3318 H+ + 14 hisR_tRNA + 77 ile1_tRNA + 21 leu1_tRNA + 7 leu2_tRNA + 35 leuU_tRNA + 7 leuW_tRNA + 21 leuZ_tRNA + 126 lys1_tRNA + 21 met1_tRNA + 8330 mg2 + 35 phe1_tRNA + 3318 Phosphate + 154 pro1_tRNA + 49 pro2_tRNA + 21 proL_tRNA + 56 proM_tRNA + rib_70_elo2_b1252_7_cplx + 7 ser2_tRNA + 21 ser3_tRNA + 28 serT_tRNA + 35 serV_tRNA + 42 thr1_tRNA + 42 thr3_tRNA + 14 thrU_tRNA + 14 trpT_tRNA + 21 tyr1_tRNA + 98 val1_tRNA + 28 val2_tRNA + 56 val3_tRNA. tl_elo_b1252_7_rib2, no gene assigned.
- 4005 EF-G.GTP + 405 EF-Tu.GTP.ala1-tRNA + 195 EF-Tu.GTP.ala2-tRNA + 165 EF-Tu.GTP.arg1-tRNA + 135 EF-Tu.GTP.asn1-tRNA + 195 EF-Tu.GTP.asp1-tRNA + 45 EF-Tu.GTP.cysT-tRNA + 120 EF-Tu.GTP.gln1-tRNA + 60 EF-Tu.GTP.gln2-tRNA + 255 EF-Tu.GTP.glu1-tRNA + 255 EF-Tu.GTP.gly1-tRNA + 30 EF-Tu.GTP.glyT-tRNA + 60 EF-Tu.GTP.hisR-tRNA + 285 EF-Tu.GTP.ile1-tRNA + 15 EF-Tu.GTP.ile2-tRNA + 240 EF-Tu.GTP.leu1-tRNA + 90 EF-Tu.GTP.leu2-tRNA + 30 EF-Tu.GTP.leuU-tRNA + 15 EF-Tu.GTP.leuW-tRNA + 30 EF-Tu.GTP.leuZ-tRNA + 195 EF-Tu.GTP.lys1-tRNA + 60 EF-Tu.GTP.met1-tRNA + 180 EF-Tu.GTP.phe1-tRNA + 105 EF-Tu.GTP.pro1-tRNA + 45 EF-Tu.GTP.pro2-tRNA + 60 EF-Tu.GTP.proL-tRNA + 75 EF-Tu.GTP.proM-tRNA + 45 EF-Tu.GTP.ser1-tRNA + 45 EF-Tu.GTP.ser2-tRNA + 30 EF-Tu.GTP.ser3-tRNA + 30 EF-Tu.GTP.serT-tRNA + 15 EF-Tu.GTP.serV-tRNA + 45 EF-Tu.GTP.thr1-tRNA + 30 EF-Tu.GTP.thr2-tRNA + 60 EF-Tu.GTP.thr3-tRNA + 105 EF-Tu.GTP.tyr1-tRNA + 105 EF-Tu.GTP.val1-tRNA + 60 EF-Tu.GTP.val2-tRNA + 90 EF-Tu.GTP.val3-tRNA + 20025 mg2 + rib_ini_b1260_15 -> rib_70_elo1_b1260_15_cplx. tl_elo_b1260_15_rib1, no gene assigned.
- 3990 H2O + rib_70_elo1_b1260_15_cplx -> 3990 EF-G.GDP + 3990 EF-Tu.GDP + 405 ala1_tRNA + 195 ala2_tRNA + 165 arg1_tRNA + 135 asn1_tRNA + 195 asp1_tRNA + 45 cysT_tRNA + 15 fmet_tRNA + 120 gln1_tRNA + 60 gln2_tRNA + 255 glu1_tRNA + 255 gly1_tRNA + 30 glyT_tRNA + 7980 H+ + 60 hisR_tRNA + 285 ile1_tRNA + 15 ile2_tRNA + 240 leu1_tRNA + 90 leu2_tRNA + 30 leuU_tRNA + 15 leuW_tRNA + 30 leuZ_tRNA + 195 lys1_tRNA + 60 met1_tRNA + 20025 mg2 + 180 phe1_tRNA + 7980 Phosphate + 105 pro1_tRNA + 45 pro2_tRNA + 60 proL_tRNA + 75 proM_tRNA + rib_70_elo2_b1260_15_cplx + 45 ser1_tRNA + 45 ser2_tRNA + 30 ser3_tRNA + 30 serT_tRNA + 45 thr1_tRNA + 30 thr2_tRNA + 60 thr3_tRNA + 105 tyr1_tRNA + 105 val1_tRNA + 60 val2_tRNA + 90 val3_tRNA. tl_elo_b1260_15_rib2, no gene assigned.